Pathway: Biosynthesis of amino acids - Mycolicibacterium pallens
KEGG pathway mpae01230
Organism: Mycolicibacterium pallens (Prokaryotes > Bacteria > Actinomycetota > Mycolicibacterium)
Genes are placed on KEGG's reference pathway by orthology. The organism may not use every step.
Class: Pathway map

This map presents a modular architecture of the biosynthesis pathways of twenty amino acids, which may be viewed as consisting of the core part and its extensions. The core part is the KEGG module for conversion of three-carbon compounds from glyceraldehyde-3P to pyruvate, together with the pathways around serine and glycine. This KEGG module is the most conserved one in the KEGG MODULE database and is found in almost all the completely sequenced genomes. The extensions are the pathways containing the reaction modules RM001, RM033, RM032, and RM002 for biosynthesis of branched-chain amino acids (left) and basic amino acids (bottom), and the pathways for biosynthesis of histidine and aromatic amino acids (top right). It is interesting to note that the so-called essential amino acids that cannot be synthesized in human and other organisms generally appear in these extensions. Furthermore, the bottom extension of basic amino acids appears to be most divergent containing multiple pathways for lysine biosynthesis and multiple gene sets for arginine biosynthesis.

[Valine/isoleucine biosynthesis, pyruvate => valine / 2-oxobutanoate => isoleucine (module M00019, complete in this genome)]
(1) Pyruvate => (S)-2-Acetolactate. (S)-2-Acetolactate + CO2 <=> 2 Pyruvate (R00226, EC 2.2.1.6). Catalysed by acetolactate synthase I/II/III large subunit: K0O64_05345, K0O64_10020, K0O64_25725; acetolactate synthase I/III small subunit: ilvN (K0O64_10025).
(2) (S)-2-Acetolactate <=> 3-Hydroxy-3-methyl-2-oxobutanoic acid (R05071, EC 1.1.1.86). Catalysed by ketol-acid reductoisomerase: ilvC (K0O64_10030).
(3) 3-Hydroxy-3-methyl-2-oxobutanoic acid => (R)-2,3-Dihydroxy-3-methylbutanoate. (R)-2,3-Dihydroxy-3-methylbutanoate + NADP+ <=> 3-Hydroxy-3-methyl-2-oxobutanoic acid + NADPH + H+ (R04440, EC 1.1.1.86). Catalysed by ketol-acid reductoisomerase: ilvC.
  Alternative to steps 2-3: (S)-2-Acetolactate => (R)-2,3-Dihydroxy-3-methylbutanoate. (R)-2,3-Dihydroxy-3-methylbutanoate + NADP+ <=> (S)-2-Acetolactate + NADPH + H+ (R04439, EC 1.1.1.86). Catalysed by ketol-acid reductoisomerase: ilvC.
(4) (R)-2,3-Dihydroxy-3-methylbutanoate => 3-Methyl-2-oxobutanoic acid. (R)-2,3-Dihydroxy-3-methylbutanoate <=> 3-Methyl-2-oxobutanoic acid + H2O (R04441, EC 4.2.1.9). Catalysed by dihydroxy-acid dehydratase: ilvD (K0O64_01215).
(5) 3-Methyl-2-oxobutanoic acid <=> L-Valine. L-Valine + 2-Oxoglutarate <=> 3-Methyl-2-oxobutanoic acid + L-Glutamate (R01214, EC 2.6.1.42). Catalysed by branched-chain amino acid aminotransferase: K0O64_18260.
(6) New starting compound: 2-Oxobutanoate => (S)-2-Aceto-2-hydroxybutanoate. Pyruvate + 2-Oxobutanoate <=> (S)-2-Aceto-2-hydroxybutanoate + CO2 (R08648, EC 2.2.1.6). Catalysed by acetolactate synthase I/II/III large subunit: K0O64_05345, K0O64_10020, K0O64_25725; acetolactate synthase I/III small subunit: ilvN.
(7) (S)-2-Aceto-2-hydroxybutanoate <=> (R)-3-Hydroxy-3-methyl-2-oxopentanoate (R05069, EC 1.1.1.86). Catalysed by ketol-acid reductoisomerase: ilvC.
(8) (R)-3-Hydroxy-3-methyl-2-oxopentanoate => (R)-2,3-Dihydroxy-3-methylpentanoate. (R)-2,3-Dihydroxy-3-methylpentanoate + NADP+ <=> (R)-3-Hydroxy-3-methyl-2-oxopentanoate + NADPH + H+ (R05068, EC 1.1.1.86). Catalysed by ketol-acid reductoisomerase: ilvC.
(9) (R)-2,3-Dihydroxy-3-methylpentanoate => (S)-3-Methyl-2-oxopentanoic acid. (R)-2,3-Dihydroxy-3-methylpentanoate <=> (S)-3-Methyl-2-oxopentanoic acid + H2O (R05070, EC 4.2.1.9). Catalysed by dihydroxy-acid dehydratase: ilvD.
(10) (S)-3-Methyl-2-oxopentanoic acid <=> L-Isoleucine. L-Isoleucine + 2-Oxoglutarate <=> (S)-3-Methyl-2-oxopentanoic acid + L-Glutamate (R02199, EC 2.6.1.42). Catalysed by branched-chain amino acid aminotransferase: K0O64_18260.

[Lysine biosynthesis, succinyl-DAP pathway, aspartate => lysine (module M00016, complete in this genome)]
(1) L-Aspartate => 4-Phospho-L-aspartate. ATP + L-Aspartate <=> ADP + 4-Phospho-L-aspartate (R00480, EC 2.7.2.4). Catalysed by aspartate kinase: K0O64_26905.
(2) 4-Phospho-L-aspartate => L-Aspartate 4-semialdehyde. L-Aspartate 4-semialdehyde + Orthophosphate + NADP+ <=> 4-Phospho-L-aspartate + NADPH + H+ (R02291, EC 1.2.1.11). Catalysed by aspartate-semialdehyde dehydrogenase: K0O64_26900.
(3) L-Aspartate 4-semialdehyde => (2S,4S)-4-Hydroxy-2,3,4,5-tetrahydrodipicolinate. L-Aspartate 4-semialdehyde + Pyruvate <=> (2S,4S)-4-Hydroxy-2,3,4,5-tetrahydrodipicolinate + H2O (R10147, EC 4.3.3.7). Catalysed by 4-hydroxy-tetrahydrodipicolinate synthase: dapA (K0O64_11275), K0O64_24730, K0O64_27295.
(4) (2S,4S)-4-Hydroxy-2,3,4,5-tetrahydrodipicolinate => 2,3,4,5-Tetrahydrodipicolinate. 2,3,4,5-Tetrahydrodipicolinate + NAD+ + H2O <=> (2S,4S)-4-Hydroxy-2,3,4,5-tetrahydrodipicolinate + NADH + H+ (R04198, EC 1.17.1.8). Catalysed by 4-hydroxy-tetrahydrodipicolinate reductase: dapB (K0O64_11155), K0O64_20475. Alternatively: 2,3,4,5-Tetrahydrodipicolinate + NADP+ + H2O <=> (2S,4S)-4-Hydroxy-2,3,4,5-tetrahydrodipicolinate + NADPH + H+ (R04199, EC 1.17.1.8). Catalysed by 4-hydroxy-tetrahydrodipicolinate reductase: dapB, K0O64_20475.
(5) 2,3,4,5-Tetrahydrodipicolinate => N-Succinyl-2-L-amino-6-oxoheptanedioate. Succinyl-CoA + 2,3,4,5-Tetrahydrodipicolinate + H2O <=> CoA + N-Succinyl-2-L-amino-6-oxoheptanedioate (R04365, EC 2.3.1.117). Catalysed by 2,3,4,5-tetrahydropyridine-2,6-dicarboxylate N-succinyltransferase: dapD (K0O64_22765).
(6) N-Succinyl-2-L-amino-6-oxoheptanedioate => N-Succinyl-LL-2,6-diaminoheptanedioate. N-Succinyl-LL-2,6-diaminoheptanedioate + 2-Oxoglutarate <=> N-Succinyl-2-L-amino-6-oxoheptanedioate + L-Glutamate (R04475, EC 2.6.1.17). Catalysed by acetylornithine/N-succinyldiaminopimelate aminotransferase: K0O64_17080; N-succinyldiaminopimelate aminotransferase: K0O64_24500.
(7) N-Succinyl-LL-2,6-diaminoheptanedioate => LL-2,6-Diaminoheptanedioate. N-Succinyl-LL-2,6-diaminoheptanedioate + H2O <=> Succinate + LL-2,6-Diaminoheptanedioate (R02734, EC 3.5.1.18). Catalysed by succinyl-diaminopimelate desuccinylase: dapE (K0O64_22760).
(8) LL-2,6-Diaminoheptanedioate <=> meso-2,6-Diaminoheptanedioate (R02735, EC 5.1.1.7). Catalysed by diaminopimelate epimerase: dapF (K0O64_11450).
(9) meso-2,6-Diaminoheptanedioate => L-Lysine. meso-2,6-Diaminoheptanedioate <=> L-Lysine + CO2 (R00451, EC 4.1.1.20). Catalysed by diaminopimelate decarboxylase: lysA (K0O64_13115), lysA (K0O64_22060).

[Histidine biosynthesis, PRPP => histidine (module M00026, complete in this genome)]
(1) 5-Phospho-alpha-D-ribose 1-diphosphate => 1-(5-Phospho-D-ribosyl)-ATP. 1-(5-Phospho-D-ribosyl)-ATP + Diphosphate <=> ATP + 5-Phospho-alpha-D-ribose 1-diphosphate (R01071, EC 2.4.2.17). Catalysed by ATP phosphoribosyltransferase: hisG (K0O64_17660).
(2) 1-(5-Phospho-D-ribosyl)-ATP => Phosphoribosyl-AMP. 1-(5-Phospho-D-ribosyl)-ATP + H2O <=> Phosphoribosyl-AMP + Diphosphate (R04035, EC 3.6.1.31). Catalysed by phosphoribosyl-ATP pyrophosphohydrolase: K0O64_17665.
(3) Phosphoribosyl-AMP => 5-(5-Phospho-D-ribosylaminoformimino)-1-(5-phosphoribosyl)-imidazole-4-carboxamide. Phosphoribosyl-AMP + H2O <=> 5-(5-Phospho-D-ribosylaminoformimino)-1-(5-phosphoribosyl)-imidazole-4-carboxamide (R04037, EC 3.5.4.19). Catalysed by phosphoribosyl-AMP cyclohydrolase: hisI (K0O64_13850).
(4) 5-(5-Phospho-D-ribosylaminoformimino)-1-(5-phosphoribosyl)-imidazole-4-carboxamide <=> N-(5'-Phospho-D-1'-ribulosylformimino)-5-amino-1-(5''-phospho-D-ribosyl)-4-imidazolecarboxamide (R04640, EC 5.3.1.16). Catalysed by phosphoribosyl isomerase A: priA (K0O64_13835).
(5) N-(5'-Phospho-D-1'-ribulosylformimino)-5-amino-1-(5''-phospho-D-ribosyl)-4-imidazolecarboxamide => D-erythro-1-(Imidazol-4-yl)glycerol 3-phosphate. N-(5'-Phospho-D-1'-ribulosylformimino)-5-amino-1-(5''-phospho-D-ribosyl)-4-imidazolecarboxamide + L-Glutamine <=> D-erythro-1-(Imidazol-4-yl)glycerol 3-phosphate + 1-(5'-Phosphoribosyl)-5-amino-4-imidazolecarboxamide + L-Glutamate (R04558, EC 4.3.2.10). Catalysed by imidazole glycerol-phosphate synthase subunit HisF: hisF (K0O64_13845); imidazole glycerol-phosphate synthase subunit HisH: hisH (K0O64_13830).
(6) D-erythro-1-(Imidazol-4-yl)glycerol 3-phosphate => 3-(Imidazol-4-yl)-2-oxopropyl phosphate. D-erythro-1-(Imidazol-4-yl)glycerol 3-phosphate <=> 3-(Imidazol-4-yl)-2-oxopropyl phosphate + H2O (R03457, EC 4.2.1.19). Catalysed by imidazoleglycerol-phosphate dehydratase: hisB (K0O64_13825).
(7) 3-(Imidazol-4-yl)-2-oxopropyl phosphate => L-Histidinol phosphate. L-Histidinol phosphate + 2-Oxoglutarate <=> 3-(Imidazol-4-yl)-2-oxopropyl phosphate + L-Glutamate (R03243, EC 2.6.1.9). Catalysed by histidinol-phosphate aminotransferase: K0O64_05360, K0O64_13820, hisC (K0O64_27975).
(8) L-Histidinol phosphate => L-Histidinol. L-Histidinol phosphate + H2O <=> L-Histidinol + Orthophosphate (R03013, EC 3.1.3.15). Catalysed by histidinol-phosphatase: hisN (K0O64_08405).
(9) L-Histidinol => L-Histidinal. L-Histidinol + NAD+ <=> L-Histidinal + NADH + H+ (R03012, EC 1.1.1.23). Catalysed by histidinol dehydrogenase: hisD (K0O64_13815).
(10) L-Histidinal => L-Histidine. L-Histidinal + H2O + NAD+ <=> L-Histidine + NADH + H+ (R01163, EC 1.1.1.23). Catalysed by histidinol dehydrogenase: hisD.

[Shikimate pathway, phosphoenolpyruvate + erythrose-4P => chorismate (module M00022, complete in this genome)]
(1) Phosphoenolpyruvate + D-Erythrose 4-phosphate => 2-Dehydro-3-deoxy-D-arabino-heptonate 7-phosphate. Phosphoenolpyruvate + D-Erythrose 4-phosphate + H2O <=> 2-Dehydro-3-deoxy-D-arabino-heptonate 7-phosphate + Orthophosphate (R01826, EC 2.5.1.54). Catalysed by 3-deoxy-7-phosphoheptulonate synthase: K0O64_18085.
(2) 2-Dehydro-3-deoxy-D-arabino-heptonate 7-phosphate => 3-Dehydroquinate. 2-Dehydro-3-deoxy-D-arabino-heptonate 7-phosphate <=> 3-Dehydroquinate + Orthophosphate (R03083, EC 4.2.3.4). Catalysed by 3-dehydroquinate synthase: aroB (K0O64_12900).
(3) 3-Dehydroquinate => 3-Dehydroshikimate. 3-Dehydroquinate <=> 3-Dehydroshikimate + H2O (R03084, EC 4.2.1.10). Catalysed by 3-dehydroquinate dehydratase II: aroQ (K0O64_12905).
(4) 3-Dehydroshikimate => Shikimate. Shikimate + NADP+ <=> 3-Dehydroshikimate + NADPH + H+ (R02413, EC 1.1.1.25). Catalysed by shikimate dehydrogenase: K0O64_23390.
(5) Shikimate => Shikimate 3-phosphate. ATP + Shikimate <=> ADP + Shikimate 3-phosphate (R02412, EC 2.7.1.71). Catalysed by shikimate kinase: K0O64_12895.
(6) Shikimate 3-phosphate => 5-O-(1-Carboxyvinyl)-3-phosphoshikimate. Phosphoenolpyruvate + Shikimate 3-phosphate <=> Orthophosphate + 5-O-(1-Carboxyvinyl)-3-phosphoshikimate (R03460, EC 2.5.1.19). Catalysed by 3-phosphoshikimate 1-carboxyvinyltransferase: aroA (K0O64_07630).
(7) 5-O-(1-Carboxyvinyl)-3-phosphoshikimate => Chorismate. 5-O-(1-Carboxyvinyl)-3-phosphoshikimate <=> Chorismate + Orthophosphate (R01714, EC 4.2.3.5). Catalysed by chorismate synthase: aroC (K0O64_12890).

[Glycolysis, core module involving three-carbon compounds (module M00002, complete in this genome)]
(1) Glycerone phosphate <=> D-Glyceraldehyde 3-phosphate. D-Glyceraldehyde 3-phosphate <=> Glycerone phosphate (R01015, EC 5.3.1.1). Catalysed by triosephosphate isomerase (TIM): tpiA (K0O64_13210).
(2) D-Glyceraldehyde 3-phosphate <=> 3-Phospho-D-glyceroyl phosphate. D-Glyceraldehyde 3-phosphate + Orthophosphate + NAD+ <=> 3-Phospho-D-glyceroyl phosphate + NADH + H+ (R01061, EC 1.2.1.12). Catalysed by glyceraldehyde 3-phosphate dehydrogenase (phosphorylating): gap (K0O64_09960), gap (K0O64_13200).
(3) 3-Phospho-D-glyceroyl phosphate <=> 3-Phospho-D-glycerate. ATP + 3-Phospho-D-glycerate <=> ADP + 3-Phospho-D-glyceroyl phosphate (R01512, EC 2.7.2.3). Catalysed by phosphoglycerate kinase: K0O64_13205.
(4) 3-Phospho-D-glycerate <=> 2-Phospho-D-glycerate. 2-Phospho-D-glycerate <=> 3-Phospho-D-glycerate (R01518, EC 5.4.2.11). Catalysed by 2,3-bisphosphoglycerate-dependent phosphoglycerate mutase: K0O64_03625.
(5) 2-Phospho-D-glycerate <=> Phosphoenolpyruvate. 2-Phospho-D-glycerate <=> Phosphoenolpyruvate + H2O (R00658, EC 4.2.1.11). Catalysed by enolase 1/2/3: eno (K0O64_23120).
(6) Phosphoenolpyruvate => Pyruvate. ATP + Pyruvate <=> ADP + Phosphoenolpyruvate (R00200, EC 2.7.1.40). Catalysed by pyruvate kinase: pyk (K0O64_17620), K0O64_17940.

[Threonine biosynthesis, aspartate => homoserine => threonine (module M00018, complete in this genome)]
(1) L-Aspartate => 4-Phospho-L-aspartate. Reaction R00480 (K0O64_26905), as in step 1 of module M00016.
(2) 4-Phospho-L-aspartate => L-Aspartate 4-semialdehyde. Reaction R02291 (K0O64_26900), as in step 2 of module M00016.
(3) L-Aspartate 4-semialdehyde => L-Homoserine. L-Homoserine + NAD+ <=> L-Aspartate 4-semialdehyde + NADH + H+ (R01773, EC 1.1.1.3). Catalysed by homoserine dehydrogenase: K0O64_22055. Alternatively: L-Homoserine + NADP+ <=> L-Aspartate 4-semialdehyde + NADPH + H+ (R01775, EC 1.1.1.3). Catalysed by homoserine dehydrogenase: K0O64_22055.
(4) L-Homoserine => O-Phospho-L-homoserine. ATP + L-Homoserine <=> ADP + O-Phospho-L-homoserine (R01771, EC 2.7.1.39). Catalysed by homoserine kinase: thrB (K0O64_22045).
(5) O-Phospho-L-homoserine => L-Threonine. O-Phospho-L-homoserine + H2O <=> L-Threonine + Orthophosphate (R01466, EC 4.2.3.1). Catalysed by threonine synthase: K0O64_15730, thrC (K0O64_22050).

[Ornithine biosynthesis, glutamate => ornithine (module M00028, complete in this genome)]
(1) L-Glutamate => N-Acetyl-L-glutamate. Acetyl-CoA + L-Glutamate <=> CoA + N-Acetyl-L-glutamate (R00259, EC 2.3.1.1). Catalysed by amino-acid N-acetyltransferase: K0O64_11330; glutamate N-acetyltransferase / amino-acid N-acetyltransferase: argJ (K0O64_17090); N-acetylglutamate synthase: K0O64_03120.
(2) N-Acetyl-L-glutamate => N-Acetyl-L-glutamate 5-phosphate. ATP + N-Acetyl-L-glutamate <=> ADP + N-Acetyl-L-glutamate 5-phosphate (R02649, EC 2.7.2.8). Catalysed by acetylglutamate kinase: argB (K0O64_17085).
(3) N-Acetyl-L-glutamate 5-phosphate => N-Acetyl-L-glutamate 5-semialdehyde. N-Acetyl-L-glutamate 5-semialdehyde + Orthophosphate + NADP+ <=> N-Acetyl-L-glutamate 5-phosphate + NADPH + H+ (R03443, EC 1.2.1.38). Catalysed by N-acetyl-gamma-glutamyl-phosphate reductase: argC (K0O64_17095).
(4) N-Acetyl-L-glutamate 5-semialdehyde => N-Acetylornithine. N-Acetylornithine + 2-Oxoglutarate <=> N-Acetyl-L-glutamate 5-semialdehyde + L-Glutamate (R02283, EC 2.6.1.11). Catalysed by acetylornithine/N-succinyldiaminopimelate aminotransferase: K0O64_17080.
(5) N-Acetylornithine => L-Ornithine. N-Acetylornithine + L-Glutamate <=> L-Ornithine + N-Acetyl-L-glutamate (R02282, EC 2.3.1.35). Catalysed by glutamate N-acetyltransferase / amino-acid N-acetyltransferase: argJ.

[Pentose phosphate pathway, non-oxidative phase, fructose-6P => ribose-5P (module M00007, complete in this genome)]
(1) D-Fructose 6-phosphate + D-Glyceraldehyde 3-phosphate <=> D-Erythrose 4-phosphate + D-Xylulose 5-phosphate (R01067, EC 2.2.1.1). Catalysed by transketolase: tkt (K0O64_09675), tkt (K0O64_13265).
(2) D-Erythrose 4-phosphate + D-Fructose 6-phosphate <=> Sedoheptulose 7-phosphate + D-Glyceraldehyde 3-phosphate. Sedoheptulose 7-phosphate + D-Glyceraldehyde 3-phosphate <=> D-Erythrose 4-phosphate + D-Fructose 6-phosphate (R08575, EC 2.2.1.2). Catalysed by transaldolase: tal (K0O64_13260).
(3) Sedoheptulose 7-phosphate + D-Glyceraldehyde 3-phosphate <=> D-Ribose 5-phosphate + D-Xylulose 5-phosphate (R01641, EC 2.2.1.1). Catalysed by transketolase: tkt.
(4) D-Xylulose 5-phosphate <=> D-Ribulose 5-phosphate. D-Ribulose 5-phosphate <=> D-Xylulose 5-phosphate (R01529, EC 5.1.3.1). Catalysed by ribulose-phosphate 3-epimerase: rpe (K0O64_09680), rpe (K0O64_13090).
(5) D-Ribulose 5-phosphate <=> D-Ribose 5-phosphate. D-Ribose 5-phosphate <=> D-Ribulose 5-phosphate (R01056, EC 5.3.1.6). Catalysed by ribose 5-phosphate isomerase B: K0O64_19890.

[Serine biosynthesis, glycerate-3P => serine (module M00020, complete in this genome)]
(1) 3-Phospho-D-glycerate <=> 3-Phosphonooxypyruvate. 3-Phospho-D-glycerate + NAD+ <=> 3-Phosphonooxypyruvate + NADH + H+ (R01513, EC 1.1.1.95). Catalysed by D-3-phosphoglycerate dehydrogenase / 2-oxoglutarate reductase: serA (K0O64_10050).
(2) 3-Phosphonooxypyruvate <=> O-Phospho-L-serine. O-Phospho-L-serine + 2-Oxoglutarate <=> 3-Phosphonooxypyruvate + L-Glutamate (R04173, EC 2.6.1.52). Catalysed by phosphoserine aminotransferase: serC (K0O64_24325).
(3) O-Phospho-L-serine => L-Serine. O-Phospho-L-serine + H2O <=> L-Serine + Orthophosphate (R00582, EC 3.1.3.3). Catalysed by phosphoserine phosphatase: serB (K0O64_09480).

[Citrate cycle, first carbon oxidation, oxaloacetate => 2-oxoglutarate (module M00010, complete in this genome)]
(1) Oxaloacetate + Acetyl-CoA => Citrate. Citrate + CoA <=> Acetyl-CoA + H2O + Oxaloacetate (R00351, EC 2.3.3.1). Catalysed by citrate synthase: K0O64_24270, K0O64_24295.
(2) Citrate => Isocitrate. Citrate <=> cis-Aconitate + H2O (R01325, EC 4.2.1.3). Catalysed by aconitate hydratase: acnA (K0O64_13380). Then: Isocitrate <=> cis-Aconitate + H2O (R01900, EC 4.2.1.3). Catalysed by aconitate hydratase: acnA. Alternatively: Citrate <=> Isocitrate (R01324, EC 4.2.1.3). Catalysed by aconitate hydratase: acnA.
(3) Isocitrate => 2-Oxoglutarate. Isocitrate + NADP+ <=> Oxalosuccinate + NADPH + H+ (R01899, EC 1.1.1.42). Catalysed by isocitrate dehydrogenase: K0O64_06900. Then: Oxalosuccinate <=> 2-Oxoglutarate + CO2 (R00268, EC 1.1.1.42). Catalysed by isocitrate dehydrogenase: K0O64_06900. Alternatively: Isocitrate + NADP+ <=> 2-Oxoglutarate + CO2 + NADPH + H+ (R00267, EC 1.1.1.42). Catalysed by isocitrate dehydrogenase: K0O64_06900.

[Proline biosynthesis, glutamate => proline (module M00015, complete in this genome)]
(1) L-Glutamate => L-Glutamyl 5-phosphate. ATP + L-Glutamate <=> ADP + L-Glutamyl 5-phosphate (R00239, EC 2.7.2.11). Catalysed by glutamate 5-kinase: proB (K0O64_19545).
(2) L-Glutamyl 5-phosphate => L-Glutamate 5-semialdehyde. L-Glutamate 5-semialdehyde + Orthophosphate + NADP+ <=> L-Glutamyl 5-phosphate + NADPH + H+ (R03313, EC 1.2.1.41). Catalysed by glutamate-5-semialdehyde dehydrogenase: K0O64_19475.
(3) L-Glutamate 5-semialdehyde => (S)-1-Pyrroline-5-carboxylate. L-Glutamate 5-semialdehyde <=> (S)-1-Pyrroline-5-carboxylate + H2O (R03314). Non-enzymatic.
(4) (S)-1-Pyrroline-5-carboxylate => L-Proline. L-Proline + NADP+ <=> (S)-1-Pyrroline-5-carboxylate + NADPH + H+ (R01251, EC 1.5.1.2). Catalysed by pyrroline-5-carboxylate reductase: proC (K0O64_03675).

[Arginine biosynthesis, ornithine => arginine (module M00844, complete in this genome)]
(1) Carbamoyl phosphate + L-Ornithine => L-Citrulline. Carbamoyl phosphate + L-Ornithine <=> Orthophosphate + L-Citrulline (R01398, EC 2.1.3.3). Catalysed by ornithine carbamoyltransferase: argF (K0O64_17075).
(2) L-Citrulline + L-Aspartate => N-(L-Arginino)succinate. ATP + L-Citrulline + L-Aspartate <=> AMP + Diphosphate + N-(L-Arginino)succinate (R01954, EC 6.3.4.5). Catalysed by argininosuccinate synthase: K0O64_17065.
(3) N-(L-Arginino)succinate => L-Arginine + Fumarate. N-(L-Arginino)succinate <=> Fumarate + L-Arginine (R01086, EC 4.3.2.1). Catalysed by argininosuccinate lyase: argH (K0O64_17060).

[Cysteine biosynthesis, serine => cysteine (module M00021, complete in this genome)]
(1) L-Serine => O-Acetyl-L-serine. L-Serine + Acetyl-CoA <=> O-Acetyl-L-serine + CoA (R00586, EC 2.3.1.30). Catalysed by serine O-acetyltransferase: cysE (K0O64_27990).
(2) O-Acetyl-L-serine + Hydrogen sulfide => L-Cysteine. O-Acetyl-L-serine + Hydrogen sulfide <=> L-Cysteine + Acetate (R00897, EC 2.5.1.47). Catalysed by cysteine synthase: cysK (K0O64_27985).

[Cysteine biosynthesis, homocysteine + serine => cysteine (module M00338, complete in this genome)]
(1) L-Serine + L-Homocysteine => L-Cystathionine. L-Serine + L-Homocysteine <=> L-Cystathionine + H2O (R01290, EC 4.2.1.22). Catalysed by cystathionine beta-synthase: K0O64_05830.
(2) L-Cystathionine => L-Cysteine. L-Cystathionine + H2O <=> L-Cysteine + Ammonia + 2-Oxobutanoate (R01001, EC 4.4.1.1). Catalysed by cystathionine gamma-lyase: K0O64_10130.

[Methionine biosynthesis, aspartate => homoserine => methionine (module M00017, partly present)]
(1) L-Aspartate => 4-Phospho-L-aspartate. Reaction R00480 (K0O64_26905), as in step 1 of module M00016.
(2) 4-Phospho-L-aspartate => L-Aspartate 4-semialdehyde. Reaction R02291 (K0O64_26900), as in step 2 of module M00016.
(3) L-Aspartate 4-semialdehyde => L-Homoserine. Reaction R01773 (K0O64_22055), as in step 3 of module M00018. Alternatively: Reaction R01775 (K0O64_22055), as in step 3 of module M00018.
(4) L-Homoserine => O-Succinyl-L-homoserine. Succinyl-CoA + L-Homoserine <=> CoA + O-Succinyl-L-homoserine (R01777, EC 2.3.1.46). Catalysed by homoserine O-acetyltransferase/O-succinyltransferase: K0O64_06890.
(5) O-Succinyl-L-homoserine => L-Cystathionine. O-Succinyl-L-homoserine + L-Cysteine <=> L-Cystathionine + Succinate (R03260, EC 2.5.1.48). Catalysed by cystathionine gamma-synthase: K0O64_05845.
(6) From the product of step 3: L-Homoserine => O-Phospho-L-homoserine. Reaction R01771 (thrB), as in step 4 of module M00018.
(7) O-Phospho-L-homoserine => L-Cystathionine. Reaction R13363. No gene is listed for this step.
(8) L-Cystathionine => L-Homocysteine. Reaction R01286. No gene is listed for this step.
(9) L-Homocysteine => L-Methionine. 5-Methyltetrahydrofolate + L-Homocysteine <=> Tetrahydrofolate + L-Methionine (R00946, EC 2.1.1.13). Catalysed by 5-methyltetrahydrofolate--homocysteine methyltransferase: metH (K0O64_17730).

[Tryptophan biosynthesis, chorismate => tryptophan (module M00023, partly present)]
(1) Chorismate => Anthranilate. Chorismate + Ammonia <=> Anthranilate + Pyruvate + H2O (R00985, EC 4.1.3.27). Catalysed by anthranilate synthase component I: K0O64_13875. Alternatively: Chorismate + L-Glutamine <=> Anthranilate + Pyruvate + L-Glutamate (R00986, EC 4.1.3.27). Catalysed by anthranilate synthase component I: K0O64_13875.
(2) Anthranilate => N-(5-Phospho-D-ribosyl)anthranilate. Reaction R01073. No gene is listed for this step.
(3) N-(5-Phospho-D-ribosyl)anthranilate <=> 1-(2-Carboxyphenylamino)-1-deoxy-D-ribulose 5-phosphate (R03509, EC 5.3.1.24). Catalysed by phosphoribosylanthranilate isomerase: K0O64_23995; phosphoribosyl isomerase A: priA.
(4) 1-(2-Carboxyphenylamino)-1-deoxy-D-ribulose 5-phosphate => Indoleglycerol phosphate. 1-(2-Carboxyphenylamino)-1-deoxy-D-ribulose 5-phosphate <=> Indoleglycerol phosphate + CO2 + H2O (R03508, EC 4.1.1.48). Catalysed by indole-3-glycerol phosphate synthase: trpC (K0O64_13885).
(5) Indoleglycerol phosphate => L-Tryptophan. L-Serine + Indoleglycerol phosphate <=> L-Tryptophan + D-Glyceraldehyde 3-phosphate + H2O (R02722, EC 4.2.1.20). Catalysed by tryptophan synthase alpha chain: trpA (K0O64_13895); tryptophan synthase beta chain: trpB (K0O64_13890).

[Phenylalanine biosynthesis, chorismate => phenylpyruvate => phenylalanine (module M00024, partly present)]
(1) Chorismate <=> Prephenate (R01715, EC 5.4.99.5). Catalysed by chorismate mutase: K0O64_15690, K0O64_23745.
(2) Prephenate => Phenylpyruvate. Prephenate <=> Phenylpyruvate + H2O + CO2 (R01373, EC 4.2.1.51, 4.2.1.91). Catalysed by cyclohexadienyl dehydratase: K0O64_15140; prephenate dehydratase: pheA (K0O64_28300).
(3) Phenylpyruvate => L-Phenylalanine. L-Phenylalanine + 2-Oxoglutarate <=> Phenylpyruvate + L-Glutamate (R00694, EC 2.6.1.9). Catalysed by histidinol-phosphate aminotransferase: K0O64_05360, K0O64_13820, hisC.

[Tyrosine biosynthesis, chorismate => HPP => tyrosine (module M00025, partly present)]
(1) Chorismate => Prephenate. Reaction R01715 (K0O64_15690, K0O64_23745), as in step 1 of module M00024.
(2) Prephenate => 3-(4-Hydroxyphenyl)pyruvate. Prephenate + NAD+ <=> 3-(4-Hydroxyphenyl)pyruvate + CO2 + NADH + H+ (R01728, EC 1.3.1.12). Catalysed by prephenate dehydrogenase: K0O64_27785.
(3) 3-(4-Hydroxyphenyl)pyruvate => L-Tyrosine. L-Tyrosine + 2-Oxoglutarate <=> 3-(4-Hydroxyphenyl)pyruvate + L-Glutamate (R00734, EC 2.6.1.9). Catalysed by histidinol-phosphate aminotransferase: K0O64_05360, K0O64_13820, hisC.

[Isoleucine biosynthesis, pyruvate => 2-oxobutanoate (module M00535, partly present)]
(1) Pyruvate => (R)-2-Methylmalate. Reaction R07399. No gene is listed for this step.
(2) (R)-2-Methylmalate => 2-Methylmaleate. (R)-2-Methylmalate <=> 2-Methylmaleate + H2O (R03896, EC 4.2.1.35). Catalysed by 3-isopropylmalate/(R)-2-methylmalate dehydratase large subunit: leuC (K0O64_10095); 3-isopropylmalate/(R)-2-methylmalate dehydratase small subunit: leuD (K0O64_10100).
(3) 2-Methylmaleate => D-erythro-3-Methylmalate. 2-Methylmaleate + H2O <=> D-erythro-3-Methylmalate (R03898, EC 4.2.1.35). Catalysed by 3-isopropylmalate/(R)-2-methylmalate dehydratase large subunit: leuC; 3-isopropylmalate/(R)-2-methylmalate dehydratase small subunit: leuD.
(4) D-erythro-3-Methylmalate => 2-Oxobutanoate. 2-Oxobutanoate + CO2 + NADH + H+ <=> D-erythro-3-Methylmalate + NAD+ (R00994, EC 1.1.1.85). Catalysed by 3-isopropylmalate dehydrogenase: K0O64_10055.

[Formaldehyde assimilation, ribulose monophosphate pathway (module M00345, partly present)]
(1) D-Ribulose 5-phosphate + Formaldehyde <=> D-arabino-Hex-3-ulose 6-phosphate. Reaction R05338. No gene is listed for this step.
(2) D-arabino-Hex-3-ulose 6-phosphate <=> D-Fructose 6-phosphate. Reaction R05339. No gene is listed for this step.
(3) D-Fructose 6-phosphate <=> D-Fructose 1,6-bisphosphate. ATP + D-Fructose 6-phosphate <=> ADP + D-Fructose 1,6-bisphosphate (R00756, EC 2.7.1.11). Catalysed by 6-phosphofructokinase 2: K0O64_11850; ATP-dependent phosphofructokinase / diphosphate-dependent phosphofructokinase: K0O64_09640.
(4) D-Fructose 1,6-bisphosphate <=> D-Glyceraldehyde 3-phosphate. D-Fructose 1,6-bisphosphate <=> Glycerone phosphate + D-Glyceraldehyde 3-phosphate (R01068, EC 4.1.2.13). Catalysed by fructose-bisphosphate aldolase, class I: K0O64_06715, K0O64_09695; fructose-bisphosphate aldolase, class II: fbaA (K0O64_02620).

[Further reactions]
  L-Threonine => 2-Oxobutanoate. L-Threonine <=> 2-Oxobutanoate + Ammonia (R00996, EC 4.3.1.19). Catalysed by threonine dehydratase: ilvA (K0O64_13690).
  L-Methionine => S-Adenosyl-L-methionine. Orthophosphate + Diphosphate + S-Adenosyl-L-methionine <=> ATP + L-Methionine + H2O (R00177, EC 2.5.1.6). Catalysed by S-adenosylmethionine synthetase: metK (K0O64_13015).
  S-Adenosyl-L-homocysteine => S-Ribosyl-L-homocysteine. S-Adenosyl-L-homocysteine + H2O <=> S-Ribosyl-L-homocysteine + Adenine (R00194, EC 3.2.2.9). Catalysed by adenosylhomocysteine nucleosidase: K0O64_28745.
  L-Arogenate => L-Phenylalanine. L-Arogenate <=> L-Phenylalanine + H2O + CO2 (R00691, EC 4.2.1.51, 4.2.1.91). Catalysed by cyclohexadienyl dehydratase: K0O64_15140; prephenate dehydratase: pheA.
  D-Ribose 5-phosphate => 5-Phospho-alpha-D-ribose 1-diphosphate. ATP + D-Ribose 5-phosphate <=> AMP + 5-Phospho-alpha-D-ribose 1-diphosphate (R01049, EC 2.7.6.1). Catalysed by ribose-phosphate pyrophosphokinase: K0O64_23175.
  Pyruvate => Oxaloacetate. ATP + Pyruvate + HCO3- <=> ADP + Orthophosphate + Oxaloacetate (R00344, EC 6.4.1.1). Catalysed by pyruvate carboxylase: K0O64_10245.
  3-Methyl-2-oxobutanoic acid => alpha-Isopropylmalate. alpha-Isopropylmalate + CoA <=> Acetyl-CoA + 3-Methyl-2-oxobutanoic acid + H2O (R01213, EC 2.3.3.13). Catalysed by 2-isopropylmalate synthase: leuA (K0O64_26960).
  alpha-Isopropylmalate => (2R,3S)-3-Isopropylmalate. (2R,3S)-3-Isopropylmalate <=> alpha-Isopropylmalate (R10170, EC 4.2.1.33). Catalysed by 3-isopropylmalate/(R)-2-methylmalate dehydratase large subunit: leuC; 3-isopropylmalate/(R)-2-methylmalate dehydratase small subunit: leuD.
  (2R,3S)-3-Isopropylmalate => 4-Methyl-2-oxopentanoate. (2R,3S)-3-Isopropylmalate + NAD+ <=> 4-Methyl-2-oxopentanoate + CO2 + NADH + H+ (R10052, EC 1.1.1.85). Catalysed by 3-isopropylmalate dehydrogenase: K0O64_10055.
  L-Aspartate => L-Asparagine. ATP + L-Aspartate + L-Glutamine + H2O <=> AMP + Diphosphate + L-Asparagine + L-Glutamate (R00578, EC 6.3.5.4). Catalysed by asparagine synthase (glutamine-hydrolysing): K0O64_10710, asnB (K0O64_18210).
  L-Glutamate => L-Glutamine. ATP + L-Glutamate + Ammonia <=> ADP + Orthophosphate + L-Glutamine (R00253, EC 6.3.1.2). Catalysed by glutamine synthetase: K0O64_10720, K0O64_15810, glnA (K0O64_18325), glnA (K0O64_18355), K0O64_18900, glnT (K0O64_19375), K0O64_19760, glnT (K0O64_26925).
  L-Glutamine => L-Glutamate. 2 L-Glutamate + NADP+ <=> L-Glutamine + 2-Oxoglutarate + NADPH + H+ (R00114, EC 1.4.1.13). Catalysed by glutamate synthase (NADPH) large chain: gltB (K0O64_17630), gltB (K0O64_28450); glutamate synthase (NADPH) small chain: K0O64_17625, K0O64_28445.
  L-Threonine <=> Glycine. L-Threonine <=> Glycine + Acetaldehyde (R00751, EC 4.1.2.48). Catalysed by threonine aldolase: K0O64_19000.
  Glycine <=> L-Serine. 5,10-Methylenetetrahydrofolate + Glycine + H2O <=> Tetrahydrofolate + L-Serine (R00945, EC 2.1.2.1). Catalysed by glycine hydroxymethyltransferase: K0O64_05925.
  L-Serine => Pyruvate. L-Serine <=> Pyruvate + Ammonia (R00220, EC 4.3.1.19). Catalysed by threonine dehydratase: ilvA.
  2-Oxoglutarate <=> L-Glutamate. L-Alanine + 2-Oxoglutarate <=> Pyruvate + L-Glutamate (R00258, EC 2.6.1.2). Catalysed by alanine-synthesizing transaminase: K0O64_02285, K0O64_08125.
  (S)-1-Pyrroline-5-carboxylate => L-Proline. L-Proline + NAD+ <=> (S)-1-Pyrroline-5-carboxylate + NADH + H+ (R01248, EC 1.5.1.2). Catalysed by pyrroline-5-carboxylate reductase: proC.
  O-Phospho-L-serine => L-Cysteine. O-Phospho-L-serine + Hydrogen sulfide <=> L-Cysteine + Orthophosphate (R07274, EC 2.5.1.47). Catalysed by cysteine synthase: cysK.
  L-Histidinol => L-Histidine. L-Histidinol + 2 NAD+ + H2O <=> L-Histidine + 2 NADH + 2 H+ (R01158, EC 1.1.1.23). Catalysed by histidinol dehydrogenase: hisD.
  L-Leucine <=> 4-Methyl-2-oxopentanoate. L-Leucine + 2-Oxoglutarate <=> 4-Methyl-2-oxopentanoate + L-Glutamate (R01090, EC 2.6.1.42). Catalysed by branched-chain amino acid aminotransferase: K0O64_18260.

[Modules complete in this genome]
  Valine/isoleucine biosynthesis, pyruvate => valine / 2-oxobutanoate => isoleucine (M00019)
  Serine biosynthesis, glycerate-3P => serine (M00020)
  Cysteine biosynthesis, serine => cysteine (M00021)
  Shikimate pathway, phosphoenolpyruvate + erythrose-4P => chorismate (M00022)
  Histidine biosynthesis, PRPP => histidine (M00026)
  Ornithine biosynthesis, glutamate => ornithine (M00028)
  Cysteine biosynthesis, homocysteine + serine => cysteine (M00338)
  Citrate cycle, first carbon oxidation, oxaloacetate => 2-oxoglutarate (M00010)
  Glycolysis, core module involving three-carbon compounds (M00002)
  PRPP biosynthesis, ribose-5P => PRPP (M00005)
  Pentose phosphate pathway, non-oxidative phase, fructose-6P => ribose-5P (M00007)
  Proline biosynthesis, glutamate => proline (M00015)
  Lysine biosynthesis, succinyl-DAP pathway, aspartate => lysine (M00016)
  Threonine biosynthesis, aspartate => homoserine => threonine (M00018)
  Isoleucine biosynthesis, threonine => 2-oxobutanoate => isoleucine (M00570)
  Leucine biosynthesis, 2-oxoisovalerate => 2-oxoisocaproate (M00432)
  Arginine biosynthesis, ornithine => arginine (M00844)
